pairedModel_3B05_Kbase.sbml_AS40_Kbase (ashi198/FBA_analysis): Transport (part 1 of 2)
Organism: an organism or community that the file does not name
239 reactions.
The model file names no subsystems; reactions are grouped by the subsystem or pathway that their identifiers have in BiGG, VMH, KEGG or MetaCyc, so a group may be only a fragment of its pathway.

- H2O [extracellular space] <=> H2O [cytosol_0]. TRANS RXNBWI 115401cemaizeexpOH, no gene assigned. PROTEIN_ASSOCIATION:Unknown
- ATP [cytosol_0] + H2O [cytosol_0] + Phosphate [extracellular space] => H plus [cytosol_0] + ADP [cytosol_0] + 2 Phosphate [cytosol_0]. phosphate transporting ATPase, no gene assigned. PROTEIN_ASSOCIATION:((3B05.fsa_assembly.RAST.CDS.1859 or 3B05.fsa_assembly.RAST.CDS.495) or (3B05.fsa_assembly.RAST.CDS.496 or 3B05.fsa_assembly.RAST.CDS.1858) or (3B05.fsa_assembly.RAST.CDS.498 or 3B05.fsa_assembly.RAST.CDS.1856) or (3B05.fsa_assembly.RAST.CDS.497 or 3B05.fsa_assembly.RAST.CDS.1857))
- 2 H plus [cytosol_0] + H2 [cytosol_0] + Ubiquinone 8 [cytosol_0] => 2 H plus [extracellular space] + Ubiquinol 8 [cytosol_0]. hydrogenase ubiquinone 8 2 protons periplasm, no gene assigned. PROTEIN_ASSOCIATION:(3B05.fsa_assembly.RAST.CDS.895 or 3B05.fsa_assembly.RAST.CDS.3434)
- H plus [extracellular space] + Fumarate [extracellular space] => H plus [cytosol_0] + Fumarate [cytosol_0]. Transport of dicarboxylates extracellular, no gene assigned. PROTEIN_ASSOCIATION:(3B05.fsa_assembly.RAST.CDS.3160 or 3B05.fsa_assembly.RAST.CDS.1223)
- 3 H plus [cytosol_0] + Ubiquinone 8 [cytosol_0] + Formate [cytosol_0] => 2 H plus [extracellular space] + CO2 [cytosol_0] + Ubiquinol 8 [cytosol_0]. formate dehydrogenase quinone 8 2 protons, no gene assigned. PROTEIN_ASSOCIATION:3B05.fsa_assembly.RAST.CDS.3370
- 2 H plus [extracellular space] + NADH [cytosol_0] + NADP [cytosol_0] => 2 H plus [cytosol_0] + NAD [cytosol_0] + NADPH [cytosol_0]. NADP transhydrogenase periplasm, no gene assigned. PROTEIN_ASSOCIATION:3B05.fsa_assembly.RAST.CDS.2359
- ADP [cytosol_0] + Phosphate [cytosol_0] + 4 H plus [extracellular space] <=> 3 H plus [cytosol_0] + ATP [cytosol_0] + H2O [cytosol_0]. F1 ATPase, no gene assigned. PROTEIN_ASSOCIATION:((3B05.fsa_assembly.RAST.CDS.1746 and 3B05.fsa_assembly.RAST.CDS.1748 and 3B05.fsa_assembly.RAST.CDS.1747 and 3B05.fsa_assembly.RAST.CDS.1750 and 3B05.fsa_assembly.RAST.CDS.1749) or 3B05.fsa_assembly.RAST.CDS.1745 or 3B05.fsa_assembly.RAST.CDS.1744 or 3B05.fsa_assembly.RAST.CDS.1743)
- H plus [cytosol_0] + Na plus [extracellular space] <=> H plus [extracellular space] + Na plus [cytosol_0]. TRANS RXNBWI 115525cemaizeexpNA plus, no gene assigned. PROTEIN_ASSOCIATION:(3B05.fsa_assembly.RAST.CDS.640 or 3B05.fsa_assembly.RAST.CDS.2377 or 3B05.fsa_assembly.RAST.CDS.3039 or (3B05.fsa_assembly.RAST.CDS.2408 or 3B05.fsa_assembly.RAST.CDS.2952))
- 3 H plus [extracellular space] + Nitrate [cytosol_0] + Cytochrome C red [cytosol_0] => H2O [cytosol_0] + Nitrite [cytosol_0] + Cytochrome C ox [cytosol_0]. Nitrate reductase cytochrome c type 2 protons translocated, no gene assigned. PROTEIN_ASSOCIATION:(3B05.fsa_assembly.RAST.CDS.2468 or 3B05.fsa_assembly.RAST.CDS.2476 or (3B05.fsa_assembly.RAST.CDS.2467 or 3B05.fsa_assembly.RAST.CDS.2466))
- H plus [extracellular space] + Succinate [extracellular space] <=> H plus [cytosol_0] + Succinate [cytosol_0]. Transport of succinate extracellular, no gene assigned. PROTEIN_ASSOCIATION:(3B05.fsa_assembly.RAST.CDS.3160 or 3B05.fsa_assembly.RAST.CDS.1223)
- 2 H plus [cytosol_0] + Menaquinol 8 [cytosol_0] + Nitrate [cytosol_0] => 2 H plus [extracellular space] + H2O [cytosol_0] + Nitrite [cytosol_0] + Menaquinone 8 [cytosol_0]. Nitrate reductase Menaquinol 8 periplasm, no gene assigned. PROTEIN_ASSOCIATION:((3B05.fsa_assembly.RAST.CDS.2467 or 3B05.fsa_assembly.RAST.CDS.2466) or 3B05.fsa_assembly.RAST.CDS.2476)
- H plus [extracellular space] + Inosine [extracellular space] <=> H plus [cytosol_0] + Inosine [cytosol_0]. TRANS RXNBWI 115572cemaizeexpINOSINE, no gene assigned. PROTEIN_ASSOCIATION:3B05.fsa_assembly.RAST.CDS.2066
- 2 H plus [cytosol_0] + Ubiquinol 8 [cytosol_0] + Nitrate [cytosol_0] => 2 H plus [extracellular space] + H2O [cytosol_0] + Ubiquinone 8 [cytosol_0] + Nitrite [cytosol_0]. Nitrate reductase Ubiquinol 8 periplasm, no gene assigned. PROTEIN_ASSOCIATION:3B05.fsa_assembly.RAST.CDS.2476
- H plus [extracellular space] + Cytidine [extracellular space] <=> H plus [cytosol_0] + Cytidine [cytosol_0]. Transport of cytidine extracellular, no gene assigned. PROTEIN_ASSOCIATION:3B05.fsa_assembly.RAST.CDS.2066
- H plus [cytosol_0] + L Lactate [cytosol_0] => H plus [extracellular space] + L Lactate [extracellular space]. L lactate reversible transport via proton symport, no gene assigned. PROTEIN_ASSOCIATION:Unknown
- H plus [extracellular space] + Ca2 plus [cytosol_0] <=> H plus [cytosol_0] + Ca2 plus [extracellular space]. calcium transport inout via proton antiporter, no gene assigned. PROTEIN_ASSOCIATION:3B05.fsa_assembly.RAST.CDS.3039
- PPi [cytosol_0] + H plus [cytosol_0] => H plus [extracellular space] + PPi [extracellular space]. phosphate ABC transporter permease protein, no gene assigned. PROTEIN_ASSOCIATION:3B05.fsa_assembly.RAST.CDS.696
- H plus [extracellular space] + Thymidine [extracellular space] <=> H plus [cytosol_0] + Thymidine [cytosol_0]. Transport of thymidine extracellular, no gene assigned. PROTEIN_ASSOCIATION:3B05.fsa_assembly.RAST.CDS.2066
- H plus [extracellular space] + K plus [extracellular space] <=> H plus [cytosol_0] + K plus [cytosol_0]. TRANS RXN 3ce, no gene assigned. PROTEIN_ASSOCIATION:(3B05.fsa_assembly.RAST.CDS.1658 or 3B05.fsa_assembly.RAST.CDS.1659)
- H plus [extracellular space] + Deoxyadenosine [extracellular space] <=> H plus [cytosol_0] + Deoxyadenosine [cytosol_0]. Transport of deoxyadenosine extracellular, no gene assigned. PROTEIN_ASSOCIATION:3B05.fsa_assembly.RAST.CDS.2066
- H plus [extracellular space] + Uridine [extracellular space] <=> H plus [cytosol_0] + Uridine [cytosol_0]. Uridine permease, no gene assigned. PROTEIN_ASSOCIATION:3B05.fsa_assembly.RAST.CDS.2066
- H plus [extracellular space] + L Aspartate [extracellular space] <=> H plus [cytosol_0] + L Aspartate [cytosol_0]. TRANS RXNBWI 115637cemaizeexpL ASPARTATE, no gene assigned. PROTEIN_ASSOCIATION:3B05.fsa_assembly.RAST.CDS.1790
- H plus [extracellular space] + XAN [extracellular space] <=> H plus [cytosol_0] + XAN [cytosol_0]. TRANS RXN 206ce, no gene assigned. PROTEIN_ASSOCIATION:3B05.fsa_assembly.RAST.CDS.1736
- H plus [extracellular space] + Cytosine [extracellular space] <=> H plus [cytosol_0] + Cytosine [cytosol_0]. TRANS RXN 199ce, no gene assigned. PROTEIN_ASSOCIATION:3B05.fsa_assembly.RAST.CDS.3228
- H plus [extracellular space] + Acetoacetate [extracellular space] <=> H plus [cytosol_0] + Acetoacetate [cytosol_0]. acetoacetate transport via proton symport, no gene assigned. PROTEIN_ASSOCIATION:3B05.fsa_assembly.RAST.CDS.3090
- H plus [extracellular space] + Butyrate [extracellular space] <=> H plus [cytosol_0] + Butyrate [cytosol_0]. Butyrate transport via proton symport reversible, no gene assigned. PROTEIN_ASSOCIATION:3B05.fsa_assembly.RAST.CDS.3090
- H plus [cytosol_0] + Phosphate [cytosol_0] => H plus [extracellular space] + Phosphate [extracellular space]. Inorganic phosphate transporter, no gene assigned. PROTEIN_ASSOCIATION:3B05.fsa_assembly.RAST.CDS.696
- H plus [extracellular space] + K plus [extracellular space] + Zn2 plus [cytosol_0] <=> H plus [cytosol_0] + K plus [cytosol_0] + Zn2 plus [extracellular space]. ZN2t4, no gene assigned. PROTEIN_ASSOCIATION:3B05.fsa_assembly.RAST.CDS.1766
- ATP [cytosol_0] + H2O [cytosol_0] + Zn2 plus [extracellular space] => H plus [cytosol_0] + ADP [cytosol_0] + Phosphate [cytosol_0] + Zn2 plus [cytosol_0]. zinc transport via ABC system, no gene assigned. PROTEIN_ASSOCIATION:(3B05.fsa_assembly.RAST.CDS.1307 or (3B05.fsa_assembly.RAST.CDS.1309 or 3B05.fsa_assembly.RAST.CDS.2950) or 3B05.fsa_assembly.RAST.CDS.1306)
- H plus [extracellular space] + Guanosine [extracellular space] <=> H plus [cytosol_0] + Guanosine [cytosol_0]. TRANS RXNBWI 115572cemaizeexpGUANOSINE, no gene assigned. PROTEIN_ASSOCIATION:3B05.fsa_assembly.RAST.CDS.2066
- H plus [extracellular space] + 2 Oxoglutarate [extracellular space] <=> H plus [cytosol_0] + 2 Oxoglutarate [cytosol_0]. Transport of a ketoglutarate extracellular, no gene assigned. PROTEIN_ASSOCIATION:3B05.fsa_assembly.RAST.CDS.2602
- H plus [extracellular space] + Cd2 plus [cytosol_0] + K plus [extracellular space] <=> H plus [cytosol_0] + Cd2 plus [extracellular space] + K plus [cytosol_0]. cadminum transport out via antiport, no gene assigned. PROTEIN_ASSOCIATION:3B05.fsa_assembly.RAST.CDS.1766
- H plus [extracellular space] + Aminoethanol [extracellular space] <=> H plus [cytosol_0] + Aminoethanol [cytosol_0]. ethanolamine transport inout via proton symport, no gene assigned. PROTEIN_ASSOCIATION:3B05.fsa_assembly.RAST.CDS.1099
- H plus [extracellular space] + L Glutamate [extracellular space] <=> H plus [cytosol_0] + L Glutamate [cytosol_0]. TRANS RXNBWI 115637cemaizeexpGLT, no gene assigned. PROTEIN_ASSOCIATION:3B05.fsa_assembly.RAST.CDS.1790
- Na plus [extracellular space] + L Glutamate [extracellular space] <=> L Glutamate [cytosol_0] + Na plus [cytosol_0]. Na plus glutamate symport, no gene assigned. PROTEIN_ASSOCIATION:3B05.fsa_assembly.RAST.CDS.1790
- L Proline [extracellular space] + Na plus [extracellular space] <=> L Proline [cytosol_0] + Na plus [cytosol_0]. Na plus Proline L symporter, no gene assigned. PROTEIN_ASSOCIATION:3B05.fsa_assembly.RAST.CDS.601
- H plus [extracellular space] + L Proline [extracellular space] <=> H plus [cytosol_0] + L Proline [cytosol_0]. TRANS RXNBWI 115637cemaizeexpPRO, no gene assigned. PROTEIN_ASSOCIATION:Unknown
- H plus [extracellular space] + Sulfate [extracellular space] <=> H plus [cytosol_0] + Sulfate [cytosol_0]. sulfate transport in via proton symport, no gene assigned. PROTEIN_ASSOCIATION:(3B05.fsa_assembly.RAST.CDS.2739 or 3B05.fsa_assembly.RAST.CDS.1064 or 3B05.fsa_assembly.RAST.CDS.2011)
- H plus [extracellular space] + Choline [extracellular space] <=> H plus [cytosol_0] + Choline [cytosol_0]. TRANS RXN 99cp, no gene assigned. PROTEIN_ASSOCIATION:(3B05.fsa_assembly.RAST.CDS.2742 or 3B05.fsa_assembly.RAST.CDS.1247)
- H plus [extracellular space] + Uracil [extracellular space] <=> H plus [cytosol_0] + Uracil [cytosol_0]. Uracil permease, no gene assigned. PROTEIN_ASSOCIATION:(3B05.fsa_assembly.RAST.CDS.3194 or 3B05.fsa_assembly.RAST.CDS.1736 or 3B05.fsa_assembly.RAST.CDS.3194)
- H plus [extracellular space] + L Malate [extracellular space] <=> H plus [cytosol_0] + L Malate [cytosol_0]. Maltose permease MAL31, no gene assigned. PROTEIN_ASSOCIATION:3B05.fsa_assembly.RAST.CDS.2602
- H plus [extracellular space] + L Lysine [cytosol_0] <=> H plus [cytosol_0] + L Lysine [extracellular space]. L lysine transport out via proton antiport reversible, no gene assigned. PROTEIN_ASSOCIATION:(3B05.fsa_assembly.RAST.CDS.3127 or 3B05.fsa_assembly.RAST.CDS.2102)
- ATP [cytosol_0] + H2O [cytosol_0] + L Lysine [extracellular space] => H plus [cytosol_0] + ADP [cytosol_0] + Phosphate [cytosol_0] + L Lysine [cytosol_0]. ATP phosphohydrolase polar amino acid importing, no gene assigned. PROTEIN_ASSOCIATION:3B05.fsa_assembly.RAST.CDS.1381
- H plus [extracellular space] + Adenine [extracellular space] <=> H plus [cytosol_0] + Adenine [cytosol_0]. TRANS RXN 198ce, no gene assigned. PROTEIN_ASSOCIATION:3B05.fsa_assembly.RAST.CDS.2066
- 2 H plus [extracellular space] + Li plus [cytosol_0] <=> 2 H plus [cytosol_0] + Li plus [extracellular space]. Li plus proton antiport, no gene assigned. PROTEIN_ASSOCIATION:3B05.fsa_assembly.RAST.CDS.2377
- H plus [extracellular space] + Glycine [extracellular space] <=> H plus [cytosol_0] + Glycine [cytosol_0]. TRANS RXNBWI 115637cemaizeexpGLY, no gene assigned. PROTEIN_ASSOCIATION:Unknown
- H plus [extracellular space] + BIOT [extracellular space] <=> H plus [cytosol_0] + BIOT [cytosol_0]. Biotin uptake, no gene assigned. PROTEIN_ASSOCIATION:Unknown
- H plus [extracellular space] + L Isoleucine [extracellular space] <=> H plus [cytosol_0] + L Isoleucine [cytosol_0]. TRANS RXNBWI 115637cemaizeexpILE, no gene assigned. PROTEIN_ASSOCIATION:Unknown
- H plus [extracellular space] + Folate [extracellular space] <=> H plus [cytosol_0] + Folate [cytosol_0]. folate transport via proton simport, no gene assigned. PROTEIN_ASSOCIATION:Unknown
- H plus [extracellular space] + S Adenosyl L methionine [extracellular space] <=> H plus [cytosol_0] + S Adenosyl L methionine [cytosol_0]. S adenosylmethionine permease SAM3, no gene assigned. PROTEIN_ASSOCIATION:Unknown
- H plus [extracellular space] + Spermidine [cytosol_0] <=> H plus [cytosol_0] + Spermidine [extracellular space]. spermidine transport in via proton antiport, no gene assigned. PROTEIN_ASSOCIATION:Unknown
- H plus [extracellular space] + L Glutamine [extracellular space] <=> H plus [cytosol_0] + L Glutamine [cytosol_0]. TRANS RXNBWI 115637cemaizeexpGLN, no gene assigned. PROTEIN_ASSOCIATION:Unknown
- H plus [extracellular space] + L Valine [extracellular space] <=> H plus [cytosol_0] + L Valine [cytosol_0]. TRANS RXNBWI 115637cemaizeexpVAL, no gene assigned. PROTEIN_ASSOCIATION:Unknown
- H plus [extracellular space] + L Methionine [extracellular space] <=> H plus [cytosol_0] + L Methionine [cytosol_0]. TRANS RXNBWI 115637cemaizeexpMET, no gene assigned. PROTEIN_ASSOCIATION:Unknown
- H plus [extracellular space] + L Alanine [extracellular space] <=> H plus [cytosol_0] + L Alanine [cytosol_0]. TRANS RXNBWI 115637cemaizeexpL ALPHA ALANINE, no gene assigned. PROTEIN_ASSOCIATION:Unknown
- H plus [extracellular space] + Riboflavin [extracellular space] <=> H plus [cytosol_0] + Riboflavin [cytosol_0]. riboflavin transport in via proton symport, no gene assigned. PROTEIN_ASSOCIATION:Unknown
- H plus [extracellular space] + PAN [extracellular space] <=> H plus [cytosol_0] + PAN [cytosol_0]. Pantothenate reversible transport via proton symport, no gene assigned. PROTEIN_ASSOCIATION:Unknown
- H plus [extracellular space] + L Serine [extracellular space] <=> H plus [cytosol_0] + L Serine [cytosol_0]. TRANS RXNBWI 115637cemaizeexpSER, no gene assigned. PROTEIN_ASSOCIATION:Unknown
- H plus [extracellular space] + L Threonine [extracellular space] <=> H plus [cytosol_0] + L Threonine [cytosol_0]. TRANS RXNBWI 115637cemaizeexpTHR, no gene assigned. PROTEIN_ASSOCIATION:Unknown
- H plus [extracellular space] + L Cysteine [extracellular space] <=> H plus [cytosol_0] + L Cysteine [cytosol_0]. TRANS RXNBWI 115637cemaizeexpCYS, no gene assigned. PROTEIN_ASSOCIATION:Unknown
- H plus [extracellular space] + Putrescine [extracellular space] <=> H plus [cytosol_0] + Putrescine [cytosol_0]. Transport of putrescine extracellular, no gene assigned. PROTEIN_ASSOCIATION:Unknown
- H plus [extracellular space] + L Arginine [extracellular space] <=> H plus [cytosol_0] + L Arginine [cytosol_0]. TRANS RXNBWI 115637cemaizeexpARG, no gene assigned. PROTEIN_ASSOCIATION:Unknown
- Ornithine [cytosol_0] + L Arginine [extracellular space] <=> Ornithine [extracellular space] + L Arginine [cytosol_0]. arginineornithine antiporter periplasm, no gene assigned. PROTEIN_ASSOCIATION:3B05.fsa_assembly.RAST.CDS.454
- ATP [cytosol_0] + H2O [cytosol_0] + Ornithine [extracellular space] => H plus [cytosol_0] + ADP [cytosol_0] + Phosphate [cytosol_0] + Ornithine [cytosol_0]. ornithine transport via ABC system, no gene assigned. PROTEIN_ASSOCIATION:3B05.fsa_assembly.RAST.CDS.1381
- H plus [extracellular space] + L Tyrosine [extracellular space] <=> H plus [cytosol_0] + L Tyrosine [cytosol_0]. TRANS RXNBWI 115637cemaizeexpTYR, no gene assigned. PROTEIN_ASSOCIATION:Unknown
- H plus [extracellular space] + Thiamin [extracellular space] <=> H plus [cytosol_0] + Thiamin [cytosol_0]. Thiamine transporter, no gene assigned. PROTEIN_ASSOCIATION:Unknown
- H plus [extracellular space] + L Tryptophan [extracellular space] <=> H plus [cytosol_0] + L Tryptophan [cytosol_0]. TRANS RXNBWI 115637cemaizeexpTRP, no gene assigned. PROTEIN_ASSOCIATION:Unknown
- H plus [extracellular space] + L Asparagine [extracellular space] <=> H plus [cytosol_0] + L Asparagine [cytosol_0]. TRANS RXNBWI 115637cemaizeexpASN, no gene assigned. PROTEIN_ASSOCIATION:Unknown
- H plus [extracellular space] + L Leucine [extracellular space] <=> H plus [cytosol_0] + L Leucine [cytosol_0]. TRANS RXNBWI 115637cemaizeexpLEU, no gene assigned. PROTEIN_ASSOCIATION:Unknown
- H plus [extracellular space] + L Phenylalanine [extracellular space] <=> H plus [cytosol_0] + L Phenylalanine [cytosol_0]. TRANS RXNBWI 115637cemaizeexpPHE, no gene assigned. PROTEIN_ASSOCIATION:Unknown
- H plus [extracellular space] + L Histidine [extracellular space] <=> H plus [cytosol_0] + L Histidine [cytosol_0]. TRANS RXNBWI 115637cemaizeexpHIS, no gene assigned. PROTEIN_ASSOCIATION:Unknown
- Na plus [extracellular space] + PAN [extracellular space] <=> Na plus [cytosol_0] + PAN [cytosol_0]. TRANS RXN 117cp, no gene assigned. PROTEIN_ASSOCIATION:3B05.fsa_assembly.RAST.CDS.2851
- Na plus [extracellular space] + Malonate [extracellular space] <=> Na plus [cytosol_0] + Malonate [cytosol_0]. transport of malonate extraorganism cytosolsecondary symport, no gene assigned. PROTEIN_ASSOCIATION:(3B05.fsa_assembly.RAST.CDS.2034 and 3B05.fsa_assembly.RAST.CDS.2035)
- Na plus [extracellular space] + L Malate [extracellular space] <=> L Malate [cytosol_0] + Na plus [cytosol_0]. Na plus malate symporter, no gene assigned. PROTEIN_ASSOCIATION:3B05.fsa_assembly.RAST.CDS.2602
- ATP [cytosol_0] + H2O [cytosol_0] + Spermidine [extracellular space] => H plus [cytosol_0] + ADP [cytosol_0] + Phosphate [cytosol_0] + Spermidine [cytosol_0]. spermidine transport via ABC system, no gene assigned. PROTEIN_ASSOCIATION:((3B05.fsa_assembly.RAST.CDS.242 and (3B05.fsa_assembly.RAST.CDS.439 or 3B05.fsa_assembly.RAST.CDS.517) and (3B05.fsa_assembly.RAST.CDS.519 or 3B05.fsa_assembly.RAST.CDS.441) and (3B05.fsa_assembly.RAST.CDS.440 or 3B05.fsa_assembly.RAST.CDS.518)) or (3B05.fsa_assembly.RAST.CDS.1170 or 3B05.fsa_assembly.RAST.CDS.239))
- K plus [cytosol_0] => K plus [extracellular space]. TRANS RXN 187ce, no gene assigned. PROTEIN_ASSOCIATION:3B05.fsa_assembly.RAST.CDS.1635
- H plus [extracellular space] + Arsenite [cytosol_0] => H plus [cytosol_0] + Arsenite [extracellular space]. arsenite proton antiport, no gene assigned. PROTEIN_ASSOCIATION:3B05.fsa_assembly.RAST.CDS.1528
- Arsenite [cytosol_0] <=> Arsenite [extracellular space]. arsenite transp or ter via unip or t, no gene assigned. PROTEIN_ASSOCIATION:3B05.fsa_assembly.RAST.CDS.2793
- H plus [extracellular space] + Mn2 plus [extracellular space] => H plus [cytosol_0] + Mn2 plus [cytosol_0]. manganese transport in via proton symport, no gene assigned. PROTEIN_ASSOCIATION:Unknown
- Phosphoenolpyruvate [cytosol_0] + D Glucose [extracellular space] => Pyruvate [cytosol_0] + D glucose 6 phosphate [cytosol_0]. D glucose transport via PEP Pyr PTS, no gene assigned. PROTEIN_ASSOCIATION:3B05.fsa_assembly.RAST.CDS.2882
- Phosphoenolpyruvate [cytosol_0] + Salicin [extracellular space] <=> Pyruvate [cytosol_0] + Salicin 6P [cytosol_0]. salicin transport via PEP Pyr PTS, no gene assigned. PROTEIN_ASSOCIATION:3B05.fsa_assembly.RAST.CDS.2882
- Phosphoenolpyruvate [cytosol_0] + GLUM [extracellular space] <=> Pyruvate [cytosol_0] + D Glucosamine phosphate [cytosol_0]. D glucosamine transport via PEP Pyr PTS, no gene assigned. PROTEIN_ASSOCIATION:3B05.fsa_assembly.RAST.CDS.2882
- Phosphoenolpyruvate [cytosol_0] + D Fructose [extracellular space] <=> Pyruvate [cytosol_0] + D fructose 1 phosphate [cytosol_0]. D fructose transport via PEP Pyr PTS, no gene assigned. PROTEIN_ASSOCIATION:3B05.fsa_assembly.RAST.CDS.2882
- Phosphoenolpyruvate [cytosol_0] + D Mannitol [extracellular space] <=> Pyruvate [cytosol_0] + D mannitol 1 phosphate [cytosol_0]. mannitol transport via PEP Pyr PTS, no gene assigned. PROTEIN_ASSOCIATION:3B05.fsa_assembly.RAST.CDS.2882
- Phosphoenolpyruvate [cytosol_0] + Maltose [extracellular space] <=> Pyruvate [cytosol_0] + maltose 6 phosphate [cytosol_0]. maltose transport via PEP Pyr PTS, no gene assigned. PROTEIN_ASSOCIATION:3B05.fsa_assembly.RAST.CDS.2882
- Phosphoenolpyruvate [cytosol_0] + Sucrose [extracellular space] <=> Pyruvate [cytosol_0] + 6 Phosphosucrose [cytosol_0]. sucrose transport via PEP Pyr PTS, no gene assigned. PROTEIN_ASSOCIATION:3B05.fsa_assembly.RAST.CDS.2882
- Phosphoenolpyruvate [cytosol_0] + Dulcose [extracellular space] <=> Pyruvate [cytosol_0] + Galactitol 1 phosphate [cytosol_0]. Galactitol transport via PEP Pyr PTS, no gene assigned. PROTEIN_ASSOCIATION:3B05.fsa_assembly.RAST.CDS.2882
- Phosphoenolpyruvate [cytosol_0] + N Acetyl D glucosamine [extracellular space] <=> Pyruvate [cytosol_0] + N Acetyl D glucosamine 6 phosphate [cytosol_0]. N Acetyl D glucosamine transport via PEP Pyr PTS, no gene assigned. PROTEIN_ASSOCIATION:3B05.fsa_assembly.RAST.CDS.2882
- Phosphoenolpyruvate [cytosol_0] + Ursin [extracellular space] <=> Pyruvate [cytosol_0] + Arbutin 6P [cytosol_0]. arbutin transport via PEP Pyr PTS, no gene assigned. PROTEIN_ASSOCIATION:3B05.fsa_assembly.RAST.CDS.2882
- Phosphoenolpyruvate [cytosol_0] + Sorbitol [extracellular space] <=> Pyruvate [cytosol_0] + Sorbitol 6 phosphate [cytosol_0]. D sorbitol transport via PEP Pyr PTS periplasm, no gene assigned. PROTEIN_ASSOCIATION:3B05.fsa_assembly.RAST.CDS.2882
- Phosphoenolpyruvate [cytosol_0] + D Mannose [extracellular space] <=> Pyruvate [cytosol_0] + D mannose 6 phosphate [cytosol_0]. D mannose transport via PEP Pyr PTS, no gene assigned. PROTEIN_ASSOCIATION:3B05.fsa_assembly.RAST.CDS.2882
- Phosphoenolpyruvate [cytosol_0] + TRHL [extracellular space] <=> Pyruvate [cytosol_0] + Trehalose 6 phosphate [cytosol_0]. trehalose transport via PEP Pyr PTS, no gene assigned. PROTEIN_ASSOCIATION:3B05.fsa_assembly.RAST.CDS.2882
- O2 [extracellular space] => O2 [cytosol_0]. TRANS RXNAVI 26568ce, no gene assigned. PROTEIN_ASSOCIATION:Unknown
- CO2 [extracellular space] <=> CO2 [cytosol_0]. CO2 transporter via diffusion, no gene assigned. PROTEIN_ASSOCIATION:Unknown
- ATP [cytosol_0] + H2O [cytosol_0] + Pb [cytosol_0] => H plus [cytosol_0] + ADP [cytosol_0] + Phosphate [cytosol_0] + Pb [extracellular space]. Lead Pb plus 2 ABC transporter, no gene assigned. PROTEIN_ASSOCIATION:3B05.fsa_assembly.RAST.CDS.1568
- ATP [cytosol_0] + H2O [cytosol_0] + Xylose [extracellular space] => H plus [cytosol_0] + ADP [cytosol_0] + Phosphate [cytosol_0] + Xylose [cytosol_0]. D xylose transport via ABC system, no gene assigned. PROTEIN_ASSOCIATION:(3B05.fsa_assembly.RAST.CDS.2018 or 3B05.fsa_assembly.RAST.CDS.2017 or 3B05.fsa_assembly.RAST.CDS.2016)
- ATP [cytosol_0] + H2O [cytosol_0] + Cd2 plus [cytosol_0] => H plus [cytosol_0] + ADP [cytosol_0] + Phosphate [cytosol_0] + Cd2 plus [extracellular space]. Cadmium translocating P type ATPase, no gene assigned. PROTEIN_ASSOCIATION:3B05.fsa_assembly.RAST.CDS.1568
- ATP [cytosol_0] + H2O [cytosol_0] + Cbl [extracellular space] => H plus [cytosol_0] + ADP [cytosol_0] + Phosphate [cytosol_0] + Cbl [cytosol_0]. ABC 5 RXNcp, no gene assigned. PROTEIN_ASSOCIATION:(3B05.fsa_assembly.RAST.CDS.2137 or 3B05.fsa_assembly.RAST.CDS.3024)
- H2O [cytosol_0] + D Glucose [cytosol_0] + Ubiquinone 8 [extracellular space] => H plus [cytosol_0] + GLCN [cytosol_0] + Ubiquinol 8 [extracellular space]. Glucose dehydrogenase ubiquinone 8 as acceptor periplasm, no gene assigned. PROTEIN_ASSOCIATION:3B05.fsa_assembly.RAST.CDS.819
- ATP [cytosol_0] + H2O [cytosol_0] + Urea [extracellular space] => H plus [cytosol_0] + ADP [cytosol_0] + Phosphate [cytosol_0] + Urea [cytosol_0]. Urea ABC transport, no gene assigned. PROTEIN_ASSOCIATION:((3B05.fsa_assembly.RAST.CDS.2817 or 3B05.fsa_assembly.RAST.CDS.566) or (3B05.fsa_assembly.RAST.CDS.2818 or 3B05.fsa_assembly.RAST.CDS.565) or (3B05.fsa_assembly.RAST.CDS.2815 or 3B05.fsa_assembly.RAST.CDS.568) or (3B05.fsa_assembly.RAST.CDS.2816 or 3B05.fsa_assembly.RAST.CDS.567) or (3B05.fsa_assembly.RAST.CDS.2814 or 3B05.fsa_assembly.RAST.CDS.569))
- ATP [cytosol_0] + H2O [cytosol_0] + L Leucine [extracellular space] => H plus [cytosol_0] + ADP [cytosol_0] + Phosphate [cytosol_0] + L Leucine [cytosol_0]. nonpolar amino acid transporting ATPase, no gene assigned. PROTEIN_ASSOCIATION:(3B05.fsa_assembly.RAST.CDS.1816 or 3B05.fsa_assembly.RAST.CDS.869 or 3B05.fsa_assembly.RAST.CDS.866 or 3B05.fsa_assembly.RAST.CDS.868 or (3B05.fsa_assembly.RAST.CDS.1815 or 3B05.fsa_assembly.RAST.CDS.867) or 3B05.fsa_assembly.RAST.CDS.870)
- ATP [cytosol_0] + H2O [cytosol_0] + Cys Gly [extracellular space] => H plus [cytosol_0] + ADP [cytosol_0] + Phosphate [cytosol_0] + Cys Gly [cytosol_0]. oligopeptide transporting ATPase, no gene assigned. PROTEIN_ASSOCIATION:(3B05.fsa_assembly.RAST.CDS.3006 or 3B05.fsa_assembly.RAST.CDS.3008 or 3B05.fsa_assembly.RAST.CDS.3010)
- R 3 Hydroxybutanoate [extracellular space] <=> R 3 Hydroxybutanoate [cytosol_0]. transport of r 3 hydroxybutanoate extraorganism cytosolpassive, no gene assigned. PROTEIN_ASSOCIATION:3B05.fsa_assembly.RAST.CDS.3104
- NH3 [extracellular space] <=> NH3 [cytosol_0]. TRANS RXN 173ce, no gene assigned. PROTEIN_ASSOCIATION:(3B05.fsa_assembly.RAST.CDS.2531 or 3B05.fsa_assembly.RAST.CDS.1432)
- ATP [cytosol_0] + H2O [cytosol_0] + Ni2 plus [extracellular space] => H plus [cytosol_0] + ADP [cytosol_0] + Phosphate [cytosol_0] + Ni2 plus [cytosol_0]. nickel transport via ABC system, no gene assigned. PROTEIN_ASSOCIATION:(3B05.fsa_assembly.RAST.CDS.3009 or (3B05.fsa_assembly.RAST.CDS.1269 or 3B05.fsa_assembly.RAST.CDS.3007))
- ATP [cytosol_0] + H2O [cytosol_0] + L Histidine [extracellular space] => H plus [cytosol_0] + ADP [cytosol_0] + Phosphate [cytosol_0] + L Histidine [cytosol_0]. ATP phosphohydrolase polar amino acid importing, no gene assigned. PROTEIN_ASSOCIATION:3B05.fsa_assembly.RAST.CDS.1381
- ATP [cytosol_0] + H2O [cytosol_0] + Taurine [extracellular space] => H plus [cytosol_0] + ADP [cytosol_0] + Phosphate [cytosol_0] + Taurine [cytosol_0]. ATP phosphohydrolase taurine importing, no gene assigned. PROTEIN_ASSOCIATION:(3B05.fsa_assembly.RAST.CDS.1761 or 3B05.fsa_assembly.RAST.CDS.1762 or 3B05.fsa_assembly.RAST.CDS.1763)
- ATP [cytosol_0] + H2O [cytosol_0] + Putrescine [extracellular space] => H plus [cytosol_0] + ADP [cytosol_0] + Phosphate [cytosol_0] + Putrescine [cytosol_0]. putrescine transport via ABC system, no gene assigned. PROTEIN_ASSOCIATION:(((3B05.fsa_assembly.RAST.CDS.518 or 3B05.fsa_assembly.RAST.CDS.440) and 3B05.fsa_assembly.RAST.CDS.242 and (3B05.fsa_assembly.RAST.CDS.441 or 3B05.fsa_assembly.RAST.CDS.519) and (3B05.fsa_assembly.RAST.CDS.517 or 3B05.fsa_assembly.RAST.CDS.439)) or (3B05.fsa_assembly.RAST.CDS.1170 or 3B05.fsa_assembly.RAST.CDS.239) or (3B05.fsa_assembly.RAST.CDS.520 or 3B05.fsa_assembly.RAST.CDS.442))
- ATP [cytosol_0] + H2O [cytosol_0] + Amylotriose [extracellular space] => H plus [cytosol_0] + ADP [cytosol_0] + Phosphate [cytosol_0] + Amylotriose [cytosol_0]. ATP phosphohydrolase disaccharide importing, no gene assigned. PROTEIN_ASSOCIATION:3B05.fsa_assembly.RAST.CDS.245
- ATP [cytosol_0] + H2O [cytosol_0] + Heme [extracellular space] => H plus [cytosol_0] + ADP [cytosol_0] + Phosphate [cytosol_0] + Heme [cytosol_0]. Heme transport via ABC system, no gene assigned. PROTEIN_ASSOCIATION:(3B05.fsa_assembly.RAST.CDS.355 or 3B05.fsa_assembly.RAST.CDS.357 or 3B05.fsa_assembly.RAST.CDS.354 or 3B05.fsa_assembly.RAST.CDS.356)
- ATP [cytosol_0] + H2O [cytosol_0] + Maltose [extracellular space] => H plus [cytosol_0] + ADP [cytosol_0] + Phosphate [cytosol_0] + Maltose [cytosol_0]. TRANS RXNAVI 26732cebrachyexpCPD 3609, no gene assigned. PROTEIN_ASSOCIATION:(3B05.fsa_assembly.RAST.CDS.245 or (3B05.fsa_assembly.RAST.CDS.240 or 3B05.fsa_assembly.RAST.CDS.1205 or 3B05.fsa_assembly.RAST.CDS.1169) or (3B05.fsa_assembly.RAST.CDS.1168 or 3B05.fsa_assembly.RAST.CDS.2723 or 3B05.fsa_assembly.RAST.CDS.1204))
- Arsenate [cytosol_0] => Arsenate [extracellular space]. Arsenate transporter, no gene assigned. PROTEIN_ASSOCIATION:3B05.fsa_assembly.RAST.CDS.2793
- ATP [cytosol_0] + H2O [cytosol_0] + BET [extracellular space] => H plus [cytosol_0] + ADP [cytosol_0] + Phosphate [cytosol_0] + BET [cytosol_0]. Glycine betaine transport via ABC system, no gene assigned. PROTEIN_ASSOCIATION:(3B05.fsa_assembly.RAST.CDS.3242 or 3B05.fsa_assembly.RAST.CDS.3243 or 3B05.fsa_assembly.RAST.CDS.3244)
- ATP [cytosol_0] + H2O [cytosol_0] + Sulfate [extracellular space] => H plus [cytosol_0] + ADP [cytosol_0] + Phosphate [cytosol_0] + Sulfate [cytosol_0]. sulfate transporting ATPase, no gene assigned. PROTEIN_ASSOCIATION:3B05.fsa_assembly.RAST.CDS.1848
- ATP [cytosol_0] + H2O [cytosol_0] + fe3 [extracellular space] => H plus [cytosol_0] + ADP [cytosol_0] + Phosphate [cytosol_0] + fe3 [cytosol_0]. ATP phosphohydrolase ferric ion transporting, no gene assigned. PROTEIN_ASSOCIATION:Unknown
- ATP [cytosol_0] + H2O [cytosol_0] + L Proline [extracellular space] => H plus [cytosol_0] + ADP [cytosol_0] + Phosphate [cytosol_0] + L Proline [cytosol_0]. nonpolar amino acid transporting ATPase, no gene assigned. PROTEIN_ASSOCIATION:(3B05.fsa_assembly.RAST.CDS.3242 or 3B05.fsa_assembly.RAST.CDS.3243 or 3B05.fsa_assembly.RAST.CDS.3244)
- Co2 plus [cytosol_0] <=> Co2 plus [extracellular space]. cobalt Co plus 2 transport via diffusion extracellular to periplasm, no gene assigned. PROTEIN_ASSOCIATION:3B05.fsa_assembly.RAST.CDS.823